Alanine, aspartate and glutamate metabolism - Arthrobacter sp. U41
KEGG pathway aru00250
Organism: Arthrobacter sp. U41 (Prokaryotes > Bacteria > Actinomycetota > Arthrobacter)
Projected from a reference pathway through KEGG orthologs, so not all of it need apply to this organism.
Class: Metabolism > Amino acid metabolism

GABA (gamma-Aminobutyrate) shunt (module M00027, partly present):
Step 1: L-Glutamate => 4-Aminobutanoate. Reaction R00261. No gene is listed for this step.
Step 2: 4-Aminobutanoate <=> Succinate semialdehyde. 4-Aminobutanoate + 2-Oxoglutarate <=> Succinate semialdehyde + L-Glutamate (R01648, EC 2.6.1.19). Catalysed by 4-aminobutyrate aminotransferase / (S)-3-amino-2-methylpropionate transaminase / 5-aminovalerate transaminase: ASPU41_01515.
Step 3: Succinate semialdehyde => Succinate. Succinate semialdehyde + NAD+ + H2O <=> Succinate + NADH + H+ (R00713, EC 1.2.1.16). Catalysed by succinate-semialdehyde dehydrogenase / glutarate-semialdehyde dehydrogenase: ASPU41_03600, ASPU41_10145, ASPU41_11335. Alternatively: Succinate semialdehyde + NADP+ + H2O <=> Succinate + NADPH + H+ (R00714, EC 1.2.1.16, 1.2.1.79). Catalysed by succinate-semialdehyde dehydrogenase / glutarate-semialdehyde dehydrogenase: ASPU41_03600, ASPU41_10145, ASPU41_11335.

Further reactions:
L-Glutamate <=> Ammonia + 2-Oxoglutarate. L-Glutamate + NAD+ + H2O <=> 2-Oxoglutarate + Ammonia + NADH + H+ (R00243, EC 1.4.1.2). Catalysed by glutamate dehydrogenase: ASPU41_19475.
L-Glutamate <=> Ammonia + 2-Oxoglutarate. L-Glutamate + NADP+ + H2O <=> 2-Oxoglutarate + Ammonia + NADPH + H+ (R00248, EC 1.4.1.13, 1.4.1.4). Catalysed by glutamate dehydrogenase (NADP+): ASPU41_02505; glutamate synthase (NADPH) large chain: ASPU41_13785; glutamate synthase (NADPH) small chain: gltD (ASPU41_13790).
L-Glutamine + 2-Oxoglutarate => L-Glutamate. 2 L-Glutamate + NADP+ <=> L-Glutamine + 2-Oxoglutarate + NADPH + H+ (R00114, EC 1.4.1.13). Catalysed by glutamate synthase (NADPH) large chain: ASPU41_13785; glutamate synthase (NADPH) small chain: gltD.
L-Glutamate => L-Glutamine. ATP + L-Glutamate + Ammonia <=> ADP + Orthophosphate + L-Glutamine (R00253, EC 6.3.1.2). Catalysed by glutamine synthetase: ASPU41_13260, ASPU41_13280, ASPU41_20500.
L-Glutamine => Ammonia + L-Glutamate. L-Glutamine + H2O <=> L-Glutamate + Ammonia (R00256, EC 3.5.1.2, 6.3.5.5). Catalysed by carbamoyl-phosphate synthase large subunit: ASPU41_16900; carbamoyl-phosphate synthase small subunit: ASPU41_16905; phosphoribosylformylglycinamidine synthase subunit PurQ / glutaminase: ASPU41_08375.
L-Glutamine => Carbamoyl phosphate. 2 ATP + L-Glutamine + HCO3- + H2O <=> 2 ADP + Orthophosphate + L-Glutamate + Carbamoyl phosphate (R00575, EC 6.3.5.5). Catalysed by carbamoyl-phosphate synthase large subunit: ASPU41_16900; carbamoyl-phosphate synthase small subunit: ASPU41_16905.
L-Glutamine => D-Glucosamine 6-phosphate. L-Glutamine + D-Fructose 6-phosphate <=> L-Glutamate + D-Glucosamine 6-phosphate (R00768, EC 2.6.1.16). Catalysed by glutamine---fructose-6-phosphate transaminase (isomerizing): ASPU41_00560.
L-Glutamine => 5-Phosphoribosylamine. 5-Phosphoribosylamine + Diphosphate + L-Glutamate <=> L-Glutamine + 5-Phospho-alpha-D-ribose 1-diphosphate + H2O (R01072, EC 2.4.2.14). Catalysed by amidophosphoribosyltransferase: ASPU41_03935.
(S)-1-Pyrroline-5-carboxylate <=> L-Glutamate. (S)-1-Pyrroline-5-carboxylate + NAD+ + 2 H2O <=> L-Glutamate + NADH + H+ (R00707, EC 1.2.1.88). Catalysed by RHH-type transcriptional regulator, proline utilization regulon repressor / proline dehydrogenase / delta 1-pyrroline-5-carboxylate dehydrogenase: ASPU41_04510.
(S)-1-Pyrroline-5-carboxylate <=> L-Glutamate. (S)-1-Pyrroline-5-carboxylate + NADP+ + 2 H2O <=> L-Glutamate + NADPH + H+ (R00708, EC 1.2.1.88). Catalysed by RHH-type transcriptional regulator, proline utilization regulon repressor / proline dehydrogenase / delta 1-pyrroline-5-carboxylate dehydrogenase: ASPU41_04510.
L-Alanine <=> Pyruvate. L-Alanine + 2-Oxoglutarate <=> Pyruvate + L-Glutamate (R00258, EC 2.6.1.2). Catalysed by alanine-synthesizing transaminase: ASPU41_00195.
Pyruvate => L-Alanine. L-Alanine + NAD+ + H2O <=> Pyruvate + Ammonia + NADH + H+ (R00396, EC 1.4.1.1). Catalysed by alanine dehydrogenase: ASPU41_05020.
L-Aspartate <=> Oxaloacetate. L-Aspartate + 2-Oxoglutarate <=> Oxaloacetate + L-Glutamate (R00355, EC 2.6.1.1). Catalysed by aspartate aminotransferase: ASPU41_00960, ASPU41_12305; aspartate aminotransferase: ASPU41_01750.
L-Asparagine => L-Aspartate. L-Asparagine + H2O <=> L-Aspartate + Ammonia (R00485, EC 3.5.1.1). Catalysed by L-asparaginase: ASPU41_03560.
L-Aspartate => N6-(1,2-Dicarboxyethyl)-AMP. GTP + IMP + L-Aspartate <=> GDP + Orthophosphate + N6-(1,2-Dicarboxyethyl)-AMP (R01135, EC 6.3.4.4). Catalysed by adenylosuccinate synthase: ASPU41_08280.
N6-(1,2-Dicarboxyethyl)-AMP => Fumarate. N6-(1,2-Dicarboxyethyl)-AMP <=> Fumarate + AMP (R01083, EC 4.3.2.2). Catalysed by adenylosuccinate lyase: ASPU41_05145.
L-Aspartate => N-Carbamoyl-L-aspartate. Carbamoyl phosphate + L-Aspartate <=> Orthophosphate + N-Carbamoyl-L-aspartate (R01397, EC 2.1.3.2). Catalysed by aspartate carbamoyltransferase catalytic subunit: ASPU41_16920.
L-Aspartate => N-(L-Arginino)succinate. ATP + L-Citrulline + L-Aspartate <=> AMP + Diphosphate + N-(L-Arginino)succinate (R01954, EC 6.3.4.5). Catalysed by argininosuccinate synthase: ASPU41_12795.
N-(L-Arginino)succinate => Fumarate. N-(L-Arginino)succinate <=> Fumarate + L-Arginine (R01086, EC 4.3.2.1). Catalysed by argininosuccinate lyase: ASPU41_12800.

Other genes on the map:
ASPU41_04670: glutaminase
